Leptolyngbya_sp.O-77 (paromita98/RECONSTRUCTION-OF-GENOME-SCALE-METABOLIC-MODEL): L-histidine biosynthesis
Organism: an organism or community that the file does not name
11 reactions and 9 genes.

1. 1-(5-phospho-D-ribosyl)-ATP:diphosphate phospho-alpha-D-ribosyl-transferase (rxn00789_c0), EC 2.4.2.17
   ATP + PRPP → PPi + H+ + Phosphoribosyl-ATP  (cytosol)
   Genes: NZ_AP017367_1_3711463_3712104
   KEGG R01071; MetaNetX MNXR96132

2. Phosphoribosyl-ATP pyrophosphohydrolase (rxn02834_c0), EC 3.6.1.31
   H2O + Phosphoribosyl-ATP → PPi + 2 H+ + Phosphoribosyl-AMP  (cytosol)
   Genes: NZ_AP017367_1_2686878_2686261
   KEGG R04035; MetaNetX MNXR103155

3. 1-(5-phospho-D-ribosyl)-AMP 1,6-hydrolase (rxn02835_c0), EC 3.5.4.19
   H2O + Phosphoribosyl-AMP ⇌ phosphoribosylformiminoaicar-phosphate  (cytosol)
   Genes: NZ_AP017367_1_2686878_2686261
   KEGG R04037; MetaNetX MNXR103154

4. N-(5'-Phospho-D-ribosylformimino)-5-amino-1- (5''-phospho-D-ribosyl)-4-imidazolecarboxamide ketol-isomerase (rxn03175_c0), EC 5.3.1.16
   H+ + phosphoribosylformiminoaicar-phosphate ⇌ phosphoribulosylformimino-AICAR-phosphate  (cytosol)
   Genes: NZ_AP017367_1_4077032_4077802
   KEGG R04640; MetaNetX MNXR103169

5. Imidazole-glycerol-3-phosphate synthase (rxn03135_c0), EC 4.3.2.10
   2 H+ + L-Glutamate + D-erythro-imidazol-glycerol-phosphate + AICAR ⇌ L-Glutamine + phosphoribulosylformimino-AICAR-phosphate  (cytosol)
   Genes: NZ_AP017367_1_1559645_1558884 and NZ_AP017367_1_3693512_3694132
   KEGG R04558; MetaNetX MNXR100811

6. L-Histidinol-phosphate phosphohydrolase (rxn02160_c0), EC 3.1.3.15
   H2O + L-histidinol-phosphate → Phosphate + L-Histidinol  (cytosol)
   Genes: NZ_AP017367_1_3698950_3699732
   KEGG R03013; MetaNetX MNXR100642

7. L-Histidinol:NAD+ oxidoreductase (rxn00859_c0), EC 1.1.1.23
   H2O + 2 NAD + L-Histidinol → 3 H+ + 2 NADH + L-Histidine  (cytosol)
   Genes: NZ_AP017367_1_3078074_3079270
   KEGG R01158; MetaNetX MNXR100587

8. L-Histidinol:NAD+ oxidoreductase (rxn02159_c0), EC 1.1.1.23
   NAD + L-Histidinol ⇌ H+ + NADH + L-Histidinal  (cytosol)
   Genes: NZ_AP017367_1_3078074_3079270
   KEGG R03012; MetaNetX MNXR107887

9. L-Histidinal:NAD+ oxidoreductase (rxn00863_c0), EC 1.1.1.23
   H2O + NAD + L-Histidinal → 2 H+ + NADH + L-Histidine  (cytosol)
   Genes: NZ_AP017367_1_3078074_3079270
   KEGG R01163; MetaNetX MNXR106847

10. 5-Amino-2-oxopentanoate:2-oxoglutarate aminotransferase (rxn02320_c0), EC 2.6.1.9
   2-Oxoglutarate + L-histidinol-phosphate ⇌ L-Glutamate + imidazole acetol-phosphate  (cytosol)
   Genes: NZ_AP017367_1_45038_46198
   KEGG R03243; MetaNetX MNXR95852

11. D-erythro-1-(Imidazol-4-yl)glycerol 3-phosphate hydro-lyase (rxn02473_c0), EC 4.2.1.19
   D-erythro-imidazol-glycerol-phosphate → H2O + imidazole acetol-phosphate  (cytosol)
   Genes: NZ_AP017367_1_1213015_1212431
   KEGG R03457; MetaNetX MNXR100813